Nitrosomonas_0 (cgj-tang/MAMBO_MCMC_run): D-Glutamine and D-glutamate metabolism
Organism: Nitrosomonas europaea ATCC 19718
4 reactions and 6 genes.
The model file names no subsystems; reactions are grouped by the subsystem or pathway that their identifiers have in BiGG, VMH, KEGG or MetaCyc, so a group may be only a fragment of its pathway.

1. UDP-N-acetylmuramate:L-alanine ligase (ADP-forming) (rxn02286_c0), EC 6.3.2.8
   ATP + L-Alanine + UDP-MurNAc -> ADP + Phosphate + H+ + UDP-N-acetylmuramoyl-L-alanine  (cytosol_0)
   Genes: fig|228410.6.peg.1103

2. UDP-N-acetylmuramoyl-L-alanine:D-glutamate ligase(ADP-forming) (rxn02008_c0), EC 6.3.2.9
   ATP + D-Glutamate + UDP-N-acetylmuramoyl-L-alanine -> ADP + Phosphate + H+ + UDP-N-acetylmuramoyl-L-alanyl-D-glutamate  (cytosol_0)
   Genes: fig|228410.6.peg.1100

3. glutamate racemase (rxn00193_c0), EC 5.1.1.3
   L-Glutamate <-> D-Glutamate  (cytosol_0)
   Genes: ((fig|228410.6.peg.2460) or (fig|228410.6.peg.497)) or (fig|228410.6.peg.1804)

4. D glutamate hydro lyase cyclizing 5 oxo D proline forming (rxn01157_c0), EC 4.2.1.48
   D-Glutamate <-> H2O + 5-Oxo-D-proline  (cytosol_0)
   Genes: fig|228410.6.peg.373